Transport in Staphylococcus saprophyticus 772 SSAP
Subsystem of EMBL GEMs Staphylococcus saprophyticus 772 SSAP, a genome-scale metabolic model of Staphylococcus saprophyticus 772 SSAP. It holds 73 reactions and 96 genes.
The model file names no subsystems; reactions are grouped by the subsystem or pathway that their identifiers have in BiGG, VMH, KEGG or MetaCyc, so a group may be only a fragment of its pathway.

- H+ [extracellular space] + 2-Phosphoglycolate [extracellular space] <-> 2-Phosphoglycolate [cytosol] + H+ [cytosol]. 2 Phosphoglycolate transport inout via proton symport, no gene assigned.
- Phosphoenolpyruvate [cytosol] + N-Acetyl-D-glucosamine [extracellular space] -> N-Acetyl-D-glucosamine 6-phosphate [cytosol] + Pyruvate [cytosol]. N-Acetyl-D-glucosamine transport via PEP:Pyr PTS, encoded by WP_048793429.1.
- L-Arabinose [extracellular space] + H+ [extracellular space] <-> L-Arabinose [cytosol] + H+ [cytosol]. L-arabinose transport via proton symport, encoded by WP_048794272.1.
- R R 2 3 Butanediol [cytosol] <-> R R 2 3 Butanediol [extracellular space]. R R  butanediol transport, no gene assigned.
- ATP [cytosol] + H2O [cytosol] + Choline [extracellular space] -> ADP [cytosol] + Choline [cytosol] + H+ [cytosol] + Phosphate [cytosol]. Choline transport via ABC system, encoded by (WP_048792556.1 and WP_048792557.1) or (WP_048793129.1 and WP_048793130.1 and WP_048793131.1 and WP_048793132.1).
- Calcium [extracellular space] + Citrate [extracellular space] + H+ [extracellular space] -> Calcium [cytosol] + Citrate [cytosol] + H+ [cytosol]. Citrate transport in via Ca complex, encoded by WP_048792631.1.
- H+ [cytosol] + 2 Chloride [extracellular space] <-> 2 Chloride [cytosol] + H+ [extracellular space]. Chloride transport via proton antiport (2:1) (periplasm), no gene assigned.
- ATP [cytosol] + H2O [cytosol] + Co2+ [extracellular space] -> ADP [cytosol] + Co2+ [cytosol] + H+ [cytosol] + Phosphate [cytosol]. Cobalt transport via ABC system, encoded by (WP_048794219.1 and WP_048794220.1) or (WP_048792948.1 and WP_048792949.1 and WP_048792950.1).
- ATP [cytosol] + H2O [cytosol] + L-Carnitine [extracellular space] -> ADP [cytosol] + L-Carnitine [cytosol] + H+ [cytosol] + Phosphate [cytosol]. L-carnitine transport via ABC system, encoded by (WP_048792556.1 and WP_048792557.1) or (WP_048793129.1 and WP_048793130.1 and WP_048793131.1 and WP_048793132.1).
- D-Alanine [extracellular space] + H+ [extracellular space] <-> D-Alanine [cytosol] + H+ [cytosol]. D-alanine transport via proton symport, encoded by WP_048792727.1 or WP_048792757.1 or WP_048793031.1 or WP_048794542.1.
- ATP [cytosol] + H2O [cytosol] + Cys-Gly [extracellular space] -> ADP [cytosol] + Cys-Gly [cytosol] + H+ [cytosol] + Phosphate [cytosol]. Dipeptide transport via ABC system  cgly, encoded by WP_048792706.1 and WP_048792707.1 and WP_048792708.1 and WP_080985240.1.
- H+ [extracellular space] + D-Serine [extracellular space] <-> H+ [cytosol] + D-Serine [cytosol]. D-serine transport via proton symport, encoded by WP_048793031.1 or WP_048794542.1.
- Ethanolamine [extracellular space] + H+ [extracellular space] -> Ethanolamine [cytosol] + H+ [cytosol]. Ethanolamine transport inout via proton symport, encoded by WP_048793746.1.
- ATP [cytosol] + H2O [cytosol] + Fe2+ [extracellular space] -> ADP [cytosol] + Fe2+ [cytosol] + H+ [cytosol] + Phosphate [cytosol]. Iron (II) transport via ABC system, encoded by WP_048793682.1.
- ATP [cytosol] + H2O [cytosol] + 2 Citrate [extracellular space] + Fe3+ [extracellular space] -> ADP [cytosol] + 2 Citrate [cytosol] + Fe3+ [cytosol] + H+ [cytosol] + Phosphate [cytosol]. Iron  III  dicitrate transport via ABC system, no gene assigned.
- Phosphoenolpyruvate [cytosol] + D-Fructose [extracellular space] -> D-Fructose 1-phosphate [cytosol] + Pyruvate [cytosol]. D-fructose transport via PEP:Pyr PTS, encoded by WP_048792539.1.
- D-Galactose [extracellular space] + H+ [extracellular space] -> D-Galactose [cytosol] + H+ [cytosol]. D galactose transport in via proton symport, encoded by WP_048794272.1 or WP_080985280.1.
- D-Galacturonate [extracellular space] + H+ [extracellular space] <-> D-Galacturonate [cytosol] + H+ [cytosol]. D-galacturonate transport via proton symport, reversible, encoded by WP_048793163.1 or WP_048793787.1.
- D-Gluconate [extracellular space] + H+ [extracellular space] <-> D-Gluconate [cytosol] + H+ [cytosol]. D-gluconate transport via proton symport, reversible, encoded by WP_048793155.1.
- D-Glucuronate [extracellular space] + H+ [extracellular space] <-> D-Glucuronate [cytosol] + H+ [cytosol]. D-glucuronate transport via proton symport, reversible, encoded by WP_048793163.1 or WP_048793787.1.
- ATP [cytosol] + H2O [cytosol] + L-Glutamate [extracellular space] -> ADP [cytosol] + L-Glutamate [cytosol] + H+ [cytosol] + Phosphate [cytosol]. L-glutamate transport via ABC system (EC 3.6.3.21), encoded by WP_048792906.1 and WP_048792907.1.
- L-Glutamate [extracellular space] + H+ [extracellular space] <-> L-Glutamate [cytosol] + H+ [cytosol]. L glutamate transport via proton symport  reversible, encoded by WP_048792936.1 or WP_048793059.1 or WP_048793100.1.
- L-Glutamate [extracellular space] + Sodium [extracellular space] -> L-Glutamate [cytosol] + Sodium [cytosol]. Na+/glutamate symport, encoded by WP_048792936.1 or WP_048794497.1.
- ATP [cytosol] + H2O [cytosol] + Glycine betaine [extracellular space] -> ADP [cytosol] + Glycine betaine [cytosol] + H+ [cytosol] + Phosphate [cytosol]. Glycine betaine transport via ABC system, encoded by (WP_048792556.1 and WP_048792557.1) or (WP_048793129.1 and WP_048793130.1 and WP_048793131.1 and WP_048793132.1).
- Glycine betaine [extracellular space] + H+ [extracellular space] <-> Glycine betaine [cytosol] + H+ [cytosol]. Glycine betaine transport via proton symport, reversible, encoded by WP_048793851.1 or WP_048793931.1 or WP_048793958.1.
- H+ [periplasm] + Hexadecanoate (n-C16:0) [periplasm] -> H+ [cytosol] + Hexadecanoate (n-C16:0) [cytosol]. Hexadecanoate transport via proton symport, encoded by WP_048793239.1.
- H+ [extracellular space] + L-Histidine [extracellular space] <-> H+ [cytosol] + L-Histidine [cytosol]. L histidine reversible transport via proton symport, encoded by WP_048794270.1.
- H+ [extracellular space] + L-Isoleucine [extracellular space] <-> H+ [cytosol] + L-Isoleucine [cytosol]. L isoleucine reversible transport via proton symport, encoded by WP_048792339.1 or WP_048793214.1 or WP_048794268.1.
- H+ [extracellular space] + Myo-Inositol [extracellular space] <-> H+ [cytosol] + Myo-Inositol [cytosol]. Inositol transport in via proton symport, no gene assigned.
- H+ [extracellular space] + L-Leucine [extracellular space] <-> H+ [cytosol] + L-Leucine [cytosol]. L leucine reversible transport via proton symport, encoded by WP_048792339.1 or WP_048793214.1 or WP_048794268.1.
- L-Lysine [cytosol] + H+ [extracellular space] -> H+ [cytosol] + L-Lysine [extracellular space]. L lysine transport out via proton antiport reversible, encoded by WP_048793728.1.
- ATP [cytosol] + H2O [cytosol] + Maltose [extracellular space] -> ADP [cytosol] + H+ [cytosol] + Maltose [cytosol] + Phosphate [cytosol]. Maltose transport via ABC system (EC 3.6.3.19), no gene assigned.
- ATP [cytosol] + H2O [cytosol] + L-Methionine [extracellular space] -> ADP [cytosol] + H+ [cytosol] + L-Methionine [cytosol] + Phosphate [cytosol]. L-methionine transport via ABC system, encoded by (WP_048792328.1 and WP_048792329.1 and WP_048792330.1) or (WP_048792642.1 and WP_048792643.1 and WP_048792644.1).
- ATP [cytosol] + H2O [cytosol] + L Methionine S oxide [extracellular space] -> ADP [cytosol] + H+ [cytosol] + Phosphate [cytosol] + L Methionine S oxide [cytosol]. L methionine S oxide transport via ABC system, encoded by WP_048792642.1 and WP_048792643.1 and WP_048792644.1.
- ATP [cytosol] + H2O [cytosol] + L methionine R oxide [extracellular space] -> ADP [cytosol] + H+ [cytosol] + Phosphate [cytosol] + L methionine R oxide [cytosol]. L methionine R oxide transport via ABC system, encoded by WP_048792642.1 and WP_048792643.1 and WP_048792644.1.
- ATP [cytosol] + H2O [cytosol] + Magnesium [extracellular space] -> ADP [cytosol] + H+ [cytosol] + Magnesium [cytosol] + Phosphate [cytosol]. Magnesium transport via ABC system (EC 3.6.3.2), encoded by WP_048793097.1.
- Magnesium [extracellular space] -> Magnesium [cytosol]. Magnesium transport in/out via permease (no H+), encoded by WP_048792723.1 or WP_048793061.1.
- ATP [cytosol] + H2O [cytosol] + Mn2+ [extracellular space] -> ADP [cytosol] + H+ [cytosol] + Mn2+ [cytosol] + Phosphate [cytosol]. Manganese transport via ABC system (EC 3.6.3.35), encoded by WP_048793110.1 or (WP_048793582.1 and WP_048793583.1) or (WP_048792476.1 and WP_048792477.1 and WP_048792478.1).
- Phosphoenolpyruvate [cytosol] + D-Mannitol [extracellular space] -> D-Mannitol 1-phosphate [cytosol] + Pyruvate [cytosol]. Mannitol transport via PEP:Pyr PTS, encoded by WP_048792793.1 and WP_048792795.1.
- H+ [extracellular space] + Mn2+ [extracellular space] -> H+ [cytosol] + Mn2+ [cytosol]. Manganese transport in via proton symport, encoded by WP_048794192.1 or WP_080985242.1.
- ATP [cytosol] + H2O [cytosol] + Molybdate [extracellular space] -> ADP [cytosol] + H+ [cytosol] + Molybdate [cytosol] + Phosphate [cytosol]. Molybdate transport via ABC system (EC 3.6.3.29), encoded by WP_048792997.1 and WP_048792998.1 and WP_048792999.1.
- Sodium [cytosol] + 2 H+ [extracellular space] -> 2 H+ [cytosol] + Sodium [extracellular space]. Sodium proton antiporter (H:NA is 2), encoded by WP_048792475.1 or WP_048792670.1 or WP_048793123.1.
- ATP [cytosol] + H2O [cytosol] + Nickel [extracellular space] -> ADP [cytosol] + H+ [cytosol] + Nickel [cytosol] + Phosphate [cytosol]. Nickel transport via ABC system (EC 3.6.3.24), encoded by WP_048793285.1.
- H+ [extracellular space] + Nitrite [extracellular space] <-> H+ [cytosol] + Nitrite [cytosol]. Nitrite transport in via proton symport, reversible, encoded by WP_048793105.1.
- H+ [periplasm] + Undecaprenyl diphosphate galactose-rhamnose-mannose-abequose-acetyl [cytosol] -> H+ [cytosol] + Undecaprenyl diphosphate galactose-rhamnose-mannose-abequose-acetyl [periplasm]. O-antigen unit (O5) translocase, no gene assigned.
- Undecaprenyl diphosphate galactose-rhamnose-mannose-abequose-acetyl [periplasm] -> Undecaprenyl diphosphate galactose-rhamnose-mannose-abequose-acetyl [extracellular space]. O-antigen unit (O5) translocase, no gene assigned.
- H+ [periplasm] + Octadecanoate (n-C18:0) [periplasm] -> H+ [cytosol] + Octadecanoate (n-C18:0) [cytosol]. Octadecanoate transport via proton symport, no gene assigned.
- H+ [periplasm] + Octadecenoate (n-C18:1) [periplasm] -> H+ [cytosol] + Octadecenoate (n-C18:1) [cytosol]. Octadecenoate transport via proton symport, no gene assigned.
- ATP [cytosol] + H2O [cytosol] + Phosphate [extracellular space] -> ADP [cytosol] + H+ [cytosol] + 2 Phosphate [cytosol]. Phosphate transport via ABC system (EC 3.6.3.27), encoded by WP_048793411.1 and WP_048793412.1 and WP_048793413.1 and WP_048793414.1.
- 3 Sodium [extracellular space] + Phosphate [extracellular space] -> 3 Sodium [cytosol] + Phosphate [cytosol]. Phosphate transport in/out via three Na+ symporter, encoded by WP_048793094.1.
- ATP [cytosol] + H2O [cytosol] + L-Proline [extracellular space] -> ADP [cytosol] + H+ [cytosol] + Phosphate [cytosol] + L-Proline [cytosol]. L-proline transport via ABC system, encoded by (WP_048792556.1 and WP_048792557.1) or (WP_048793129.1 and WP_048793130.1 and WP_048793131.1 and WP_048793132.1).
- ATP [cytosol] + H2O [cytosol] + D-Ribose [extracellular space] -> ADP [cytosol] + H+ [cytosol] + Phosphate [cytosol] + D-Ribose [cytosol]. D-ribose transport via ABC system (EC 3.6.3.17), encoded by WP_048794276.1 and WP_048794277.1.
- H+ [extracellular space] + Riboflavin [extracellular space] -> H+ [cytosol] + Riboflavin [cytosol]. Riboflavin transport in via proton symport, encoded by WP_048793642.1.
- H+ [extracellular space] + L-Serine [extracellular space] <-> H+ [cytosol] + L-Serine [cytosol]. L serine reversible transport via proton symport, encoded by WP_048793031.1 or WP_048794542.1.
- H+ [extracellular space] + Sulfate [extracellular space] -> H+ [cytosol] + Sulfate [cytosol]. Sulfate transport in via proton symport, encoded by WP_038812919.1.
- ATP [cytosol] + H2O [cytosol] + Spermidine [extracellular space] -> ADP [cytosol] + H+ [cytosol] + Phosphate [cytosol] + Spermidine [cytosol]. Spermidine transport via ABC system (EC 3.6.3.31), encoded by WP_048794194.1 and WP_048794195.1 and WP_048794196.1 and WP_048794197.1.
- Sulfur [extracellular space] <-> Sulfur [cytosol]. Sulfur diffusion, spontaneous (no gene).
- Phosphoenolpyruvate [cytosol] + Sucrose [extracellular space] -> Pyruvate [cytosol] + Sucrose 6-phosphate [cytosol]. Sucrose transport via PEP:Pyr PTS, encoded by WP_048793029.1 and WP_048794213.1 and WP_048794214.1.
- ATP [cytosol] + H2O [cytosol] + Taurine [extracellular space] -> ADP [cytosol] + H+ [cytosol] + Phosphate [cytosol] + Taurine [cytosol]. Taurine transport via ABC system (EC 3.6.3.36), no gene assigned.
- ATP [cytosol] + H2O [cytosol] + Thiamin [extracellular space] -> ADP [cytosol] + H+ [cytosol] + Phosphate [cytosol] + Thiamin [cytosol]. Thiamine transport via ABC system, no gene assigned.
- H+ [extracellular space] + L-Threonine [extracellular space] <-> H+ [cytosol] + L-Threonine [cytosol]. L threonine reversible transport via proton symport, encoded by WP_048792575.1.
- Phosphoenolpyruvate [cytosol] + Trehalose [extracellular space] -> Pyruvate [cytosol] + Alpha,alpha'-Trehalose 6-phosphate [cytosol]. Trehalose transport via PEP:Pyr PTS (EC 2.7.1.69), encoded by WP_048794405.1.
- H+ [periplasm] + Tetradecanoate (n-C14:0) [periplasm] -> H+ [cytosol] + Tetradecanoate (n-C14:0) [cytosol]. Tetradecanoate transport via proton symport, no gene assigned.
- H+ [extracellular space] + Uracil [extracellular space] -> H+ [cytosol] + Uracil [cytosol]. Uracil transport in via proton symport, encoded by WP_048794127.1.
- H+ [extracellular space] + L-Valine [extracellular space] <-> H+ [cytosol] + L-Valine [cytosol]. L valine reversible transport via proton symport, encoded by WP_048792339.1 or WP_048793214.1 or WP_048794268.1.
- H+ [extracellular space] + Xanthine [extracellular space] -> H+ [cytosol] + Xanthine [cytosol]. Xanthine transport in via proton symport, encoded by WP_048794492.1.
- H+ [extracellular space] + D-Xylose [extracellular space] -> H+ [cytosol] + D-Xylose [cytosol]. D-xylose transport in via proton symport, encoded by WP_048793168.1 or WP_048794272.1.
- ATP [cytosol] + H2O [cytosol] + Cu2+ [extracellular space] -> ADP [cytosol] + Cu2+ [cytosol] + H+ [cytosol] + Phosphate [cytosol]. Copper transport via ABC system (EC 3.6.3.4), no gene assigned.
- ATP [cytosol] + Cu2+ [cytosol] + H2O [cytosol] -> ADP [cytosol] + H+ [cytosol] + Phosphate [cytosol] + Cu2+ [extracellular space]. Copper export via ATPase (EC 3.6.3.4), encoded by WP_048793169.1 or WP_048793843.1 or WP_080947926.1.
- Formate [extracellular space] + H+ [extracellular space] -> Formate [cytosol] + H+ [cytosol]. Formate transport in via proton symport, encoded by WP_048793105.1.
- Formate [cytosol] + H+ [extracellular space] -> H+ [cytosol] + Formate [extracellular space]. Formate transport out via proton antiport, encoded by WP_048793105.1.
- Zinc [cytosol] + H+ [extracellular space] + Potassium [extracellular space] -> H+ [cytosol] + Potassium [cytosol] + Zinc [extracellular space]. Zinc transport out via antiport, encoded by WP_048792801.1.
- ATP [cytosol] + H2O [cytosol] + Zinc [extracellular space] -> ADP [cytosol] + H+ [cytosol] + Phosphate [cytosol] + Zinc [cytosol]. Zinc transport via ABC system (EC 3.6.3.5), encoded by WP_048793110.1 or (WP_048793582.1 and WP_048793583.1) or (WP_048792476.1 and WP_048792477.1 and WP_048792478.1).

Genes: WP_048793429.1, WP_048794272.1, WP_048792556.1, WP_048792557.1, WP_048793129.1, WP_048793130.1, WP_048793131.1, WP_048793132.1, WP_048792631.1, WP_048794219.1, WP_048794220.1, WP_048792948.1, WP_048792949.1, WP_048792950.1, WP_048793169.1, WP_048793843.1, WP_080947926.1, WP_048792727.1, WP_048792757.1, WP_048793031.1, WP_048794542.1, WP_048792706.1, WP_048792707.1, WP_048792708.1, WP_080985240.1, WP_048793746.1, WP_048793682.1, WP_048793105.1, WP_048792539.1, WP_080985280.1, WP_048793163.1, WP_048793787.1, WP_048793155.1, WP_048792906.1, WP_048792907.1, WP_048792936.1, WP_048793059.1, WP_048793100.1, WP_048794497.1, WP_048793851.1, WP_048793931.1, WP_048793958.1, WP_048793239.1, WP_048794270.1, WP_048792339.1, WP_048793214.1, WP_048794268.1, WP_048793728.1, WP_048792328.1, WP_048792329.1, WP_048792330.1, WP_048792642.1, WP_048792643.1, WP_048792644.1, WP_048793097.1, WP_048792723.1, WP_048793061.1, WP_048793110.1, WP_048793582.1, WP_048793583.1, WP_048792476.1, WP_048792477.1, WP_048792478.1, WP_048792793.1, WP_048792795.1, WP_048794192.1, WP_080985242.1, WP_048792997.1, WP_048792998.1, WP_048792999.1, WP_048792475.1, WP_048792670.1, WP_048793123.1, WP_048793285.1, WP_048793411.1, WP_048793412.1, WP_048793413.1, WP_048793414.1, WP_048793094.1, WP_048794276.1, WP_048794277.1, WP_048793642.1, WP_038812919.1, WP_048794194.1, WP_048794195.1, WP_048794196.1, WP_048794197.1, WP_048793029.1, WP_048794213.1, WP_048794214.1, WP_048792575.1, WP_048794405.1, WP_048794127.1, WP_048794492.1, WP_048793168.1, WP_048792801.1